Cardiolipin Biosynthesis CL(14:0/20:2(11Z,14Z)/14:0/20:5(5Z,8Z,11Z,14Z,17Z)) (SMP0201672)

Organism: Homo sapiens
Category: Metabolic

Summary
Cardiolipin (CL) is an important component of the inner mitochondrial membrane where it constitutes about 20% of the total lipid composition. It is essential for the optimal function of numerous enzymes that are involved in mitochondrial energy metabolism (Wikipedia). Cardiolipin biosynthesis occurs mainly in the mitochondria, but there also exists an alternative synthesis route for CDP-diacylglycerol that takes place in the endoplasmic reticulum. This second route may supplement this pathway. All membrane-localized enzymes are coloured dark green in the image. First, dihydroxyacetone phosphate (or glycerone phosphate) from glycolysis is used by the cytosolic enzyme glycerol-3-phosphate dehydrogenase [NAD(+)] to synthesize sn-glycerol 3-phosphate. Second, the mitochondrial outer membrane enzyme glycerol-3-phosphate acyltransferase esterifies an acyl-group to the sn-1 position of sn-glycerol 3-phosphate to form 1-acyl-sn-glycerol 3-phosphate (lysophosphatidic acid or LPA). Third, the enzyme 1-acyl-sn-glycerol-3-phosphate acyltransferase converts LPA into phosphatidic acid (PA or 1,2-diacyl-sn-glycerol 3-phosphate) by esterifying an acyl-group to the sn-2 position of the glycerol backbone. PA is then transferred to the inner mitochondrial membrane to continue cardiolipin synthesis. Fourth, magnesium-dependent phosphatidate cytidylyltransferase catalyzes the conversion of PA into CDP-diacylglycerol. Fifth, CDP-diacylglycerol--glycerol-3-phosphate 3-phosphatidyltransferase synthesizes phosphatidylglycerophosphate (PGP). Sixth, phosphatidylglycerophosphatase and protein-tyrosine phosphatase dephosphorylates PGP to form phosphatidylglycerol (PG). Last, cardiolipin synthase catalyzes the synthesis of cardiolipin by transferring a phosphatidyl group from a second CDP-diacylglycerol to PG. It requires a divalent metal cation cofactor.

Reactions among these elements
1. Dihydroxyacetone phosphate + NADH => Glycerol 3-phosphate + NAD; enzyme: Glycerol-3-phosphate dehydrogenase [NAD(+)], cytoplasmic (GPD1)
2. Tetradecanoyl-CoA  + Glycerol 3-phosphate => Coenzyme A + LysoPA(14:0/0:0); enzyme: Glycerol-3-phosphate acyltransferase (GPAM), glycerol-3-phosphate acyltransferase
3. LysoPA(14:0/0:0) + Eicosadienoyl-CoA => Coenzyme A + PA(14:0/20:2(11Z,14Z)); enzyme: 1-Acyl-sn-glycerol-3-phosphate acyltransferase epsilon

Proteins
Glycerol-3-phosphate dehydrogenase [NAD(+)], cytoplasmic (GPD1, P21695); 1-Acyl-sn-glycerol-3-phosphate acyltransferase epsilon (AGPAT5, Q9NUQ2); Phosphatidate cytidylyltransferase 2 (CDS2, O95674); CDP-diacylglycerol--glycerol-3-phosphate 3-phosphatidyltransferase, mitochondrial (PGS1, Q32NB8); Phosphatidylglycerophosphatase and protein-tyrosine phosphatase 1 (PTPMT1, Q8WUK0); Cardiolipin synthase (CRLS1, Q9UJA2); Glycerol-3-phosphate acyltransferase

Genes in the diagram
GPAM

Metabolites
CDP-DG(14:0/20:5(5Z,8Z,11Z,14Z,17Z)); Coenzyme A; Cytidine monophosphate; Cytidine triphosphate; Dihydroxyacetone phosphate; Eicosadienoyl-CoA; Glycerol 3-phosphate; Hydrogen Ion; LysoPA(14:0/0:0); NAD; NADH; PA(14:0/20:2(11Z,14Z)); PG(16:0/16:0); Phosphate; Pyrophosphate; Tetradecanoyl-CoA ; Water

References
PMID 16678169, PMID 21173190, PMID 22409430, PMID 16460752, PMID 24549054, PMID 7772607, PMID 14702039, PMID 17974005